One subsystem of L_lactis_NZ9000 (DriesClose/Validation-PaRMMoSaHN), a genome-scale metabolic model of an organism or community that the file does not name: 4 reactions and 2 genes.

- ATP + Pyridoxal → H+ + ADP + Pyridoxal phosphate in the cytosol. ATP:pyridoxal 5'-phosphotransferase (EC 2.7.1.35), encoded by KDHFCO_02410.
- ATP + Pyridoxol → H+ + ADP + Pyridoxine phosphate in the cytosol. ATP:pyridoxine 5'-phosphotransferase (EC 2.7.1.35), encoded by KDHFCO_02410.
- ATP + PM → H+ + ADP + Pyridoxamine phosphate in the cytosol. ATP:pyridoxal 5'-phosphotransferase (EC 2.7.1.35), encoded by KDHFCO_02410.
- H+ + ATP + 4-Amino-5-phosphomethyl-2-methylpyrimidine ⇌ ADP + 4-Amino-2-methyl-5-diphosphomethylpyrimidine in the cytosol. ATP:4-amino-2-methyl-5-phosphomethylpyrimidine phosphotransferase (EC 2.7.4.7), encoded by KDHFCO_06345.

Subsystem: 4-amino-2-methyl-5-diphosphomethylpyrimidine biosynthesis II